GCA_023347275.1 (dienerlab/2026_strain_course): cholesterol degradation to androstenedione II (cholesterol dehydrogenase)
Organism: an organism or community that the file does not name
41 reactions and 2 genes.

1. Succinyl-CoA:acetyl-CoA C-acyltransferase, EC 2.3.1.16, 2.3.1.9
   CoA + 3-Oxoadipyl-CoA → Acetyl-CoA + Succinyl-CoA  (cytosol)
   Genes: CP094468_1_797

2. acetyl-CoA:propanoyl-CoA 2-C-acetyltransferase, EC 2.3.1.16, 2.3.1.9
   Acetyl-CoA + Propionyl-CoA ⇌ CoA + 2-Methylacetoacetyl-CoA  (cytosol)
   Genes: CP094468_1_797

3. butanoyl-CoA:acetyl-CoA C-butanoyltransferase, EC 2.3.1.16, 2.3.1.9
   Acetyl-CoA + Butyryl-CoA ⇌ CoA + 3-Oxohexanoyl-CoA  (cytosol)
   Genes: CP094468_1_797

4. (S)-Hydroxyhexanoyl-CoA:NAD+ oxidoreductase, EC 1.1.1.35
   NAD + (S)-Hydroxyhexanoyl-CoA ⇌ H+ + NADH + 3-Oxohexanoyl-CoA  (cytosol)
   Genes: CP094468_1_799

5. Octanoyl-CoA:acetyl-CoA C-acyltransferase, EC 2.3.1.16, 2.3.1.9
   Acetyl-CoA + Octanoyl-CoA ⇌ CoA + 3-Oxodecanoyl-CoA  (cytosol)
   Genes: CP094468_1_797

6. (S)-Hydroxydecanoyl-CoA:NAD+ oxidoreductase, EC 1.1.1.35
   NAD + (S)-Hydroxydecanoyl-CoA ⇌ H+ + NADH + 3-Oxodecanoyl-CoA  (cytosol)
   Genes: CP094468_1_799

7. myristoyl-CoA:acetylCoA C-myristoyltransferase, EC 2.3.1.16, 2.3.1.9
   Acetyl-CoA + Myristoyl-CoA ⇌ CoA + 3-Oxopalmitoyl-CoA  (cytosol)
   Genes: CP094468_1_797

8. (S)-3-Hydroxyhexadecanoyl-CoA:NAD+ oxidoreductase, EC 1.1.1.35
   NAD + (S)-3-Hydroxyhexadecanoyl-CoA ⇌ H+ + NADH + 3-Oxopalmitoyl-CoA  (cytosol)
   Genes: CP094468_1_799

9. Decanoyl-CoA:acetyl-CoA C-acyltransferase, EC 2.3.1.16, 2.3.1.9
   Acetyl-CoA + Decanoyl-CoA ⇌ CoA + 3-Oxododecanoyl-CoA  (cytosol)
   Genes: CP094468_1_797

10. (S)-3-Hydroxydodecanoyl-CoA:NAD+ oxidoreductase, EC 1.1.1.35
   NAD + (S)-3-Hydroxydodecanoyl-CoA ⇌ H+ + NADH + 3-Oxododecanoyl-CoA  (cytosol)
   Genes: CP094468_1_799

11. Hexanoyl-CoA:acetyl-CoA C-acyltransferase, EC 2.3.1.16, 2.3.1.9
   Acetyl-CoA + Hexanoyl-CoA ⇌ CoA + 3-Oxooctanoyl-CoA  (cytosol)
   Genes: CP094468_1_797

12. (S)-Hydroxyoctanoyl-CoA:NAD+ oxidoreductase, EC 1.1.1.35
   NAD + (S)-Hydroxyoctanoyl-CoA ⇌ H+ + NADH + 3-Oxooctanoyl-CoA  (cytosol)
   Genes: CP094468_1_799

13. rxn03796, EC 2.3.1.16, 2.3.1.9
   CoA + Benzoyl acetyl-CoA ⇌ H+ + Acetyl-CoA + Benzoyl-CoA  (cytosol)
   Genes: CP094468_1_797

14. Acyl-CoA:acetyl-CoA C-acyltransferase, EC 2.3.1.16, 2.3.1.9
   Acetyl-CoA + Acyl-CoA ⇌ CoA + 3-Oxoacyl-CoA  (cytosol)
   Genes: CP094468_1_797

15. (3S)-3-Hydroxyacyl-CoA:NAD+ oxidoreductase, EC 1.1.1.35
   NAD + (S)-3-Hydroxyacyl-CoA ⇌ H+ + NADH + 3-Oxoacyl-CoA  (cytosol)
   Genes: CP094468_1_799

16. Lauroyl-CoA:acetyl-CoA C-acyltransferase, EC 2.3.1.16, 2.3.1.9
   Acetyl-CoA + Lauroyl-CoA ⇌ CoA + 3-Oxotetradecanoyl-CoA  (cytosol)
   Genes: CP094468_1_797

17. (S)-3-Hydroxytetradecanoyl-CoA:NAD+ oxidoreductase, EC 1.1.1.35
   H+ + NADH + 3-Oxotetradecanoyl-CoA → NAD + (S)-3-Hydroxytetradecanoyl-CoA  (cytosol)
   Genes: CP094468_1_799

18. rxn07681, EC 2.3.1.16, 2.3.1.9
   Acetyl-CoA + OPC6-CoA ⇌ CoA + 3-Oxo-OPC8-CoA  (cytosol)
   Genes: CP094468_1_797

19. rxn07680, EC 1.1.1.35
   NAD + 3-Hydroxy-OPC8-CoA ⇌ H+ + NADH + 3-Oxo-OPC8-CoA  (cytosol)
   Genes: CP094468_1_799

20. rxn07685, EC 2.3.1.16, 2.3.1.9
   Acetyl-CoA + OPC4-CoA ⇌ CoA + 3-Oxo-OPC6-CoA  (cytosol)
   Genes: CP094468_1_797

21. rxn07684, EC 1.1.1.35
   NAD + 3-Hydroxy-OPC6-CoA ⇌ H+ + NADH + 3-Oxo-OPC6-CoA  (cytosol)
   Genes: CP094468_1_799

22. rxn07689, EC 2.3.1.16, 2.3.1.9
   Acetyl-CoA + (+)-7-Isojasmonic acid CoA ⇌ CoA + 3-Oxo-OPC4-CoA  (cytosol)
   Genes: CP094468_1_797

23. rxn07688, EC 1.1.1.35
   NAD + 3-Hydroxy-OPC4-CoA ⇌ H+ + NADH + 3-Oxo-OPC4-CoA  (cytosol)
   Genes: CP094468_1_799

24. rxn07727, EC 2.3.1.16, 2.3.1.9
   Acetyl-CoA + (4Z,7Z,10Z,13Z,16Z,19Z)-Docosahexaenoyl-CoA ⇌ CoA + (6Z,9Z,12Z,15Z,18Z,21Z)-3-Oxotetracosahexa-6,9,12,15,18,21-enoyl-CoA  (cytosol)
   Genes: CP094468_1_797

25. rxn07743, EC 2.3.1.16, 2.3.1.9
   Acetyl-CoA + (4Z,7Z,10Z,13Z,16Z)-Docosapentaenoyl-CoA ⇌ CoA + (6Z,9Z,12Z,15Z,18Z)-3-Oxotetracosapenta-6,9,12,15,18-enoyl-CoA  (cytosol)
   Genes: CP094468_1_797

26. 7-methyl-3-oxo-6-octenoyl-CoA:acetyl-CoA C-acyltransferase, EC 2.3.1.16, 2.3.1.9
   CoA + 7-Methyl-3-oxo-6-octenoyl-CoA ⇌ Acetyl-CoA + 5-Methylhex-4-enoyl-CoA  (cytosol)
   Genes: CP094468_1_797

27. 3-methylcrotonyl-CoA:acetyl-CoA C-acyltransferase, EC 2.3.1.16, 2.3.1.9
   CoA + 5-Methyl-3-oxo-4-hexenoyl-CoA ⇌ H+ + Acetyl-CoA + Dimethylacryloyl-CoA  (cytosol)
   Genes: CP094468_1_797

28. (S)-3-Hydroxybutanoyl-CoA:NAD+ oxidoreductase, EC 1.1.1.35
   NAD + (S)-3-Hydroxybutyryl-CoA ⇌ H+ + NADH + Acetoacetyl-CoA  (cytosol)
   Genes: CP094468_1_799

29. 3alpha,7alpha,24-trihydroxy-5beta-cholestanoyl-CoA:NAD+ oxidoreductase, EC 1.1.1.35
   NAD + 3alpha,7alpha,24-Trihydroxy-5beta-cholestanoyl-CoA ⇌ H+ + NADH + 3alpha,7alpha-Dihydroxy-5beta-24-oxocholestanoyl-CoA  (cytosol)
   Genes: CP094468_1_799

30. acetyl-CoA C-acyltransferase, putative / 3-ketoacyl-CoA thiolase, putative, EC 2.3.1.16, 2.3.1.9
   CoA + 3alpha,7alpha-Dihydroxy-5beta-24-oxocholestanoyl-CoA → Propionyl-CoA + Chenodeoxyglycocholoyl-CoA  (cytosol)
   Genes: CP094468_1_797

31. 3alpha,7alpha,12alpha-trihydroxy-5beta-cholanoyl-CoA:propanoyl-CoA C-acyltransferase, EC 2.3.1.176
   Propionyl-CoA + Choloyl-CoA ⇌ CoA + 3alpha,7alpha,12alpha-Trihydroxy-5beta-24-oxocholestanoyl-CoA  (cytosol)
   Genes: CP094468_1_797

32. 3alpha,7alpha,12alpha,24-tetrahydroxy-5beta-cholestanoyl-CoA:NAD+ oxidoreductase, EC 1.1.1.35
   NAD + 3alpha,7alpha,12alpha,24-Tetrahydroxy-5beta-cholestanoyl-CoA ⇌ H+ + NADH + 3alpha,7alpha,12alpha-Trihydroxy-5beta-24-oxocholestanoyl-CoA  (cytosol)
   Genes: CP094468_1_799

33. 3alpha,7alpha,12alpha,24-tetrahydroxy-5beta-cholestanoyl-CoA:NAD+ oxidoreductase, EC 1.1.1.35
   NAD + (24R,25R)-3alpha,7alpha,12alpha,24-Tetrahydroxy-5beta-cholestan-26- oyl-CoA ⇌ H+ + NADH + 3alpha,7alpha,12alpha-Trihydroxy-5beta-24-oxocholestanoyl-CoA  (cytosol)
   Genes: CP094468_1_799

34. 4,8,12-Trimethyltridecanoyl-CoA:propanoyl-CoA C2-4,8,12-trimethyltridecanoyltransferase, EC 2.3.1.176
   Propionyl-CoA + 4,8,12-Trimethyltridecanoyl-CoA ⇌ CoA + 3-Oxopristanoyl-CoA  (cytosol)
   Genes: CP094468_1_797

35. Propanoyl-CoA:acetyl-CoA C-acyltransferase, EC 2.3.1.176
   Propionyl-CoA + Chenodeoxycholoyl-CoA ⇌ CoA + 3alpha,7alpha-Dihydroxy-5beta-24-oxocholestanoyl-CoA  (cytosol)
   Genes: CP094468_1_797

36. (3S)-3-Hydroxyacyl-CoA:NAD+ oxidoreductase, EC 1.1.1.35
   NAD + (Hydroxymethylphenyl)succinyl-CoA ⇌ H+ + NADH + Benzoylsuccinyl-CoA  (cytosol)
   Genes: CP094468_1_799

37. (S)-3-hydroxyacyl-CoA:NAD+ oxidoreductase, EC 1.1.1.35
   H+ + NADH + 3-Oxoadipyl-CoA → NAD + (3S)-3-Hydroxyadipyl-CoA  (cytosol)
   Genes: CP094468_1_799

38. 3-hydroxy-5-methylhex-4-enoyl-CoA:NAD+ oxidoreductase, EC 1.1.1.35
   NAD + 3-Hydroxy-5-methylhex-4-enoyl-CoA ⇌ H+ + NADH + 5-Methyl-3-oxo-4-hexenoyl-CoA  (cytosol)
   Genes: CP094468_1_799

39. 3-hydroxyacyl-CoA dehydrogenase (3-oxooctadecanoyl-CoA), EC 1.1.1.35
   NAD + (S)-3-Hydroxyoctadecanoyl-CoA → H+ + NADH + 3-Oxostearoyl-CoA  (cytosol)
   Genes: CP094468_1_799

40. 3-ketoacyl-CoA thiolase, EC 2.3.1.16, 2.3.1.9
   CoA + 3-Oxostearoyl-CoA → H+ + Acetyl-CoA + Palmitoyl-CoA  (cytosol)
   Genes: CP094468_1_797

41. 3-Hydroxy-2-methylpropanoate:NAD+ oxidoreductase, EC 1.1.1.35
   NAD + (2R)-3-hydroxy-2-methylpropanoate ⇌ H+ + NADH + (2S)-2-methyl-3-oxopropanoate  (cytosol)
   Genes: CP094468_1_799